Cardiolipin Biosynthesis CL(a-13:0/i-13:0/i-18:0/i-15:0) (SMP0045800, PW046706)

Organism: Homo sapiens
Category: Disease

Description
Cardiolipin (CL) is an important component of the inner mitochondrial membrane where it constitutes about 20% of the total lipid composition. It is essential for the optimal function of numerous enzymes that are involved in mitochondrial energy metabolism. (Wikipedia) Cardiolipin biosynthesis occurs mainly in the mitochondria, but there also exists an alternative synthesis route for CDP-diacylglycerol that takes place in the endoplasmic reticulum. This second route may supplement this pathway. All membrane-localized enzymes are coloured dark green in the image. First, dihydroxyacetone phosphate (or glycerone phosphate) from glycolysis is used by the cytosolic enzyme glycerol-3-phosphate dehydrogenase [NAD(+)] to synthesize sn-glycerol 3-phosphate. Second, the mitochondrial outer membrane enzyme glycerol-3-phosphate acyltransferase esterifies an acyl-group to the sn-1 position of sn-glycerol 3-phosphate to form 1-acyl-sn-glycerol 3-phosphate (lysophosphatidic acid or LPA). Third, the enzyme 1-acyl-sn-glycerol-3-phosphate acyltransferase converts LPA into phosphatidic acid (PA or 1,2-diacyl-sn-glycerol 3-phosphate) by esterifying an acyl-group to the sn-2 position of the glycerol backbone. PA is then transferred to the inner mitochondrial membrane to continue cardiolipin synthesis. Fourth, magnesium-dependent phosphatidate cytidylyltransferase catalyzes the conversion of PA into CDP-diacylglycerol. Fifth, CDP-diacylglycerol--glycerol-3-phosphate 3-phosphatidyltransferase synthesizes phosphatidylglycerophosphate (PGP). Sixth, phosphatidylglycerophosphatase and protein-tyrosine phosphatase dephosphorylates PGP to form phosphatidylglycerol (PG). Last, cardiolipin synthase catalyzes the synthesis of cardiolipin by transferring a phosphatidyl group from a second CDP-diacylglycerol to PG. It requires a divalent metal cation cofactor. Newly synthesized cardiolipins undergo remodeling, a process carried out by the enzyme tafazzin. A mutated tafazzin gene disrupts this post-synthetic remodeling and causes Barth syndrome (BTHS), an X-linked human disease (PMID: 16973164). BTHS patients seem to lack acyl specificity and consequently, many potential cardiolipin species can exist (PMID: 16226238).

Proteins
Phosphatidate cytidylyltransferase 2 (CDS2, O95674); Cardiolipin synthase (CRLS1, Q9UJA2); CDP-diacylglycerol--glycerol-3-phosphate 3-phosphatidyltransferase, mitochondrial (PGS1, Q32NB8); Glycerol-3-phosphate acyltransferase 1, mitochondrial (GPAM, Q9HCL2); Glycerol-3-phosphate dehydrogenase [NAD(+)], cytoplasmic (GPD1, P21695); Phosphatidylglycerophosphatase and protein-tyrosine phosphatase 1 (PTPMT1, Q8WUK0); 1-acyl-sn-glycerol-3-phosphate acyltransferase epsilon (AGPAT5, Q9NUQ2)

Metabolites
Anteisotridecanoyl-CoA; CDP-DG(a-13:0/i-13:0); CDP-DG(i-18:0/i-15:0); CL(a-13:0/i-13:0/i-18:0/i-15:0); Coenzyme A; Cytidine monophosphate; Cytidine triphosphate; Dihydroxyacetone phosphate; Glycerol 3-phosphate; Hydrogen Ion; Isotridecanoyl-CoA; LPA(a-13:0/0:0); NAD; NADH; PA(a-13:0/i-13:0); PG(a-13:0/i-13:0); PGP(a-13:0/i-13:0); Phosphate; Pyrophosphate; Water

Reactions
1. NADH + Dihydroxyacetone phosphate + Hydrogen Ion => NAD + Glycerol 3-phosphate; catalysed by Glycerol-3-phosphate dehydrogenase [NAD(+)], cytoplasmic (GPD1)
2. Anteisotridecanoyl-CoA + Glycerol 3-phosphate => Coenzyme A + LPA(a-13:0/0:0); catalysed by Glycerol-3-phosphate acyltransferase 1, mitochondrial (GPAM)
3. LPA(a-13:0/0:0) + Isotridecanoyl-CoA => Coenzyme A + PA(a-13:0/i-13:0); catalysed by 1-acyl-sn-glycerol-3-phosphate acyltransferase epsilon (AGPAT5)
4. Cytidine triphosphate + PA(a-13:0/i-13:0) => CDP-DG(a-13:0/i-13:0) + Pyrophosphate; catalysed by Phosphatidate cytidylyltransferase 2 (CDS2); EC 2.7.7.41
5. CDP-DG(a-13:0/i-13:0) + Glycerol 3-phosphate => Cytidine monophosphate + PGP(a-13:0/i-13:0); catalysed by CDP-diacylglycerol--glycerol-3-phosphate 3-phosphatidyltransferase, mitochondrial (PGS1); EC 2.7.8.5
6. PGP(a-13:0/i-13:0) + Water => PG(a-13:0/i-13:0) + Phosphate; catalysed by Phosphatidylglycerophosphatase and protein-tyrosine phosphatase 1 (PTPMT1)
7. CDP-DG(i-18:0/i-15:0) + PG(a-13:0/i-13:0) => Cytidine monophosphate + CL(a-13:0/i-13:0/i-18:0/i-15:0); catalysed by Cardiolipin synthase (CRLS1)

Linked pathways
Glycolysis via Dihydroxyacetone phosphate

References
PMID 16678169, PMID 21173190, PMID 22409430, PMID 18238778, PMID 16460752, PMID 24549054, PMID 7772607, PMID 14702039, PMID 17974005